Pentose and glucuronate interconversions in Helicobacter pylori (strain SouthAfrica7)
Subsystem of Path2Models BMID000000142827, a genome-scale metabolic model of Helicobacter pylori (strain SouthAfrica7). It holds 2 reactions and 2 genes.
The model assigns no subsystems; reactions are grouped by the KEGG pathway of their KEGG reaction, so a group may be only a fragment of its pathway. Arrows are two-way because the pipeline did not curate directions.

1. D-Ribulose-5-phosphate 3-epimerase (MNXR4653_i), EC 5.1.3.1
   D-xylulose 5-phosphate(2-) ⇌ D-ribulose 5-phosphate(2-)  (intracellular)
   Genes: HPSA_07425

2. UTP:alpha-D-glucose-1-phosphate uridylyltransferase (MNXR37123_i), EC 2.7.7.9
   H(+) + diphosphate(3-) + UDP-D-glucose(2-) ⇌ H(+) + UTP (3-) + alpha-D-glucose 1-phosphate(2-)  (intracellular)
   Genes: HPSA_03055

Genes: HPSA_07425, HPSA_03055